One subsystem of Path2Models BMID000000141819, a genome-scale metabolic model of Clostridium botulinum (strain Kyoto / Type A2): 2 reactions and 1 gene.
The model assigns no subsystems; reactions are grouped by the KEGG pathway of their KEGG reaction, so a group may be only a fragment of its pathway. Arrows are two-way because the pipeline did not curate directions.

1. Plasmenylethanolamine ethanolamine phosphohydrolase, EC 3.1.4.3
   H(+) + phosphoethanolamine + 1-O-(alk-1-enyl)-2-O-acylglycerol ⇌ 1-(alk-1-enyl)-2-acyl-sn-glycero-3-phosphoethanolamine + H2O  (intracellular)
   Genes: CLM_2998

2. R07384, EC 2.7.8.1
   H(+) + 1-(alk-1-enyl)-2-acyl-sn-glycero-3-phosphoethanolamine + CMP ⇌ 1-O-(alk-1-enyl)-2-O-acylglycerol + CDP-ethanolamine(1-)  (intracellular)
   Genes: CLM_2998

Subsystem: Ether lipid metabolism